blankName (saracardoso/Metabolic_Models): Vitamin D metabolism
Organism: Homo sapiens
28 reactions and 10 genes.

1. MAR02117, EC 1.14.13.-
   H+ + NADPH + O2 + vitamin D3 => calcidiol + H2O + NADP+  (mitochondria)
   Genes: CYP2E1 or CYP27A1
   Evidence: PMID 7937829 Closed in the default model.

2. MAR02130, EC 1.14.13.-
   23s,25-dihydroxyvitamin D3 + H2O + NADP+ <=> calcidiol + H+ + NADPH + O2  (mitochondria)
   Genes: COQ6 or CYP2E1 or CYP4V2
   Evidence: PMID 11012668

3. MAR02138, EC 1.14.13.126
   calcidiol + H+ + NADPH + O2 => (24R)-24,25-dihydroxycalciol + H2O + NADP+  (mitochondria)
   Genes: CYP24A1
   Evidence: PMID 12466393, 12485911 Closed in the default model.

4. MAR02140, EC 1.14.13.126
   (24R)-24,25-dihydroxycalciol + H+ + NADH + O2 => calcitetrol + H2O + NAD+  (mitochondria)
   Genes: CYP24A1 Closed in the default model.

5. MAR02143, EC 1.14.13.-
   calcitetrol + H+ + NADPH + O2 => 24-oxo-1alpha,25-dihydroxyvitamin D3 + 2 H2O + NADP+  (mitochondria)
   Genes: COQ6 or CYP2E1 or CYP4V2

6. MAR02145, EC 1.14.13.-
   24-oxo-1alpha,25-dihydroxyvitamin D3 + H+ + NADPH + O2 => 24-oxo-1alpha,23,25-trihydroxyvitamin D3 + H2O + NADP+  (mitochondria)
   Genes: COQ6 or CYP2E1 or CYP4V2
   Evidence: PMID 11012668

7. MAR08006
   (24R)-24,25-dihydroxycalciol + H+ + NADPH + O2 => calcitetrol + H2O + NADP+  (mitochondria) Closed in the default model.

8. RE1309M, EC 3.4.24.16
   (24R)-24,25-dihydroxycalciol + H+ + NADH + O2 => 23S,25,26-trihydroxyvitamin D3 + H2O + NAD+  (mitochondria)
   Genes: CYP24A1
   Evidence: PMID 11012668 Closed in the default model.

9. MAR02134, EC 1.14.13.-
   23S,25,26-trihydroxyvitamin D3 + O2 => 25-hydroxyvitamin D3-26,23-lactol + H2O2  (mitochondria)
   Genes: COQ6 or CYP2E1 or CYP4V2
   Evidence: PMID 11012668

10. MAR02136, EC 1.14.13.-
   25-hydroxyvitamin D3-26,23-lactol + O2 => 25-hydroxyvitamin D3-26,23-lactone + H2O2  (mitochondria)
   Genes: COQ6 or CYP2E1 or CYP4V2
   Evidence: PMID 11012668

11. MAR08008
   calcidiol + H+ + NADPH + O2 => calcitriol + H2O + NADP+  (mitochondria)
   Genes: LRP2 and CUBN and CYP27B1 and GC Closed in the default model.

12. MAR02132, EC 1.14.13.-
   23s,25-dihydroxyvitamin D3 + H+ + NADH + O2 => 23S,25,26-trihydroxyvitamin D3 + H2O + NAD+  (mitochondria)
   Genes: COQ6 or CYP2E1 or CYP4V2
   Evidence: PMID 11012668

13. MAR07996, EC 1.14.13.15
   H+ + NADPH + O2 + vitamin D2 => 25-hydroxyvitamin D2 + H2O + NADP+  (mitochondria)
   Genes: CYP27A1

14. MAR07999, EC 1.14.13.126
   25-hydroxyvitamin D2 + H+ + NADPH + O2 => 24R,25-dihyoxyvitamin D2 + H2O + NADP+  (mitochondria)
   Genes: CYP24A1

15. MAR08004
   25-hydroxyvitamin D2 + H+ + NADPH + O2 => 1-alpha,25-dihydroxyvitamin D2 + H2O + NADP+  (mitochondria)
   Genes: LRP2 and CUBN and CYP27B1 and GC Closed in the default model.

16. MAR08011
   previtamin D3 => provitamin D3  (cytosol) Closed in the default model.

17. MAR02114
   provitamin D3 => vitamin D3  (cytosol)

18. MAR02115, EC 1.14.13.159
   H+ + NADPH + O2 + vitamin D3 => calcidiol + H2O + NADP+  (cytosol)
   Genes: CYP2R1
   Evidence: PMID 15465040, 7937829

19. MAR02118, EC 1.14.13.13
   calcidiol + H+ + NADPH + O2 => calcitriol + H2O + NADP+  (cytosol)
   Genes: LRP2 and CUBN and CYP27B1 and GC
   Evidence: PMID 11856765, 12855575 Closed in the default model.

20. MAR02129, EC 1.14.13.-
   calcidiol + H+ + NADPH + O2 => 23s,25-dihydroxyvitamin D3 + H2O + NADP+  (cytosol)
   Genes: COQ6 or CYP2E1 or CYP4V2
   Evidence: PMID 11012668

21. MAR02131, EC 1.14.13.-
   23s,25-dihydroxyvitamin D3 + H+ + NADH + O2 => 23S,25,26-trihydroxyvitamin D3 + H2O + NAD+  (cytosol)
   Genes: COQ6 or CYP2E1 or CYP4V2
   Evidence: PMID 11012668

22. MAR02133, EC 1.14.13.-
   23S,25,26-trihydroxyvitamin D3 + O2 => 25-hydroxyvitamin D3-26,23-lactol + H2O2  (cytosol)
   Genes: COQ6 or CYP2E1 or CYP4V2
   Evidence: PMID 11012668

23. MAR02135, EC 1.14.13.-
   25-hydroxyvitamin D3-26,23-lactol + O2 => 25-hydroxyvitamin D3-26,23-lactone + H2O2  (cytosol)
   Genes: COQ6 or CYP2E1 or CYP4V2
   Evidence: PMID 11012668

24. MAR02137, EC 1.14.13.126
   calcidiol + H+ + NADPH + O2 => (24R)-24,25-dihydroxycalciol + H2O + NADP+  (cytosol)
   Genes: CYP24A1
   Evidence: PMID 12466393, 12485911

25. MAR02139, EC 1.14.13.126
   (24R)-24,25-dihydroxycalciol + H+ + NADH + O2 => calcitetrol + H2O + NAD+  (cytosol)
   Genes: CYP24A1

26. MAR02142, EC 1.14.13.-
   calcitetrol + H+ + NADPH + O2 => 24-oxo-1alpha,25-dihydroxyvitamin D3 + 2 H2O + NADP+  (cytosol)
   Genes: COQ6 or CYP2E1 or CYP4V2

27. MAR02144, EC 1.14.13.-
   24-oxo-1alpha,25-dihydroxyvitamin D3 + H+ + NADPH + O2 => 24-oxo-1alpha,23,25-trihydroxyvitamin D3 + H2O + NADP+  (cytosol)
   Genes: COQ6 or CYP2E1 or CYP4V2
   Evidence: PMID 11012668

28. MAR08014
   previtamin D3 => vitamin D3  (cytosol) Closed in the default model.

Genes: CYP2R1, CYP2E1, CYP27A1, LRP2, CUBN, CYP27B1, GC, COQ6, CYP4V2, CYP24A1